# Ceftobiprole Drug Metabolism Action Pathway (SMP0143944)

Organism: Homo sapiens
Category: Metabolite Pathway / Drug Action